AGORA2 Escherichia coli MS 45 1: Pentose and glucuronate interconversions
Organism: Escherichia coli MS 45 1
30 reactions and 60 genes.

- 2-Dehydro-3-deoxy-L-pentonate <-> glycolaldehyde + Pyruvate in the cytosol. 2-dehydro-3-deoxy-D-pentonate aldolase, encoded by WP_001198717.1 or WP_001116468.1.
- 2-Dehydro-3-deoxy-D-fuconate <-> (R)-lactaldehyde + Pyruvate in the cytosol. 2-Dehydro-3-deoxy-D-fuconate glycolaldehyde, encoded by WP_001198717.1 or WP_001116468.1.
- proton + (R)-lactaldehyde + Nicotinamide adenine dinucleotide - reduced <-> (R)-propane-1,2-diol + Nicotinamide adenine dinucleotide in the cytosol. lacaldehyde reductase (R-propane-1,2-diol forming) (EC 1.1.1.77), encoded by WP_001350150.1 or HMPREF9531_RS14980. MetaNetX MNXR30684.
- D-ribulose 5-phosphate(2-) <-> D-Arabinose 5-phosphate in the cytosol. arabinose-5-phosphate isomerase (EC 5.3.1.13), encoded by (HMPREF9531_RS20270 or HMPREF9531_RS04145 or HMPREF9531_RS13765) or HMPREF9531_RS13920. MetaNetX MNXR300.
- D-Arabinose + ATP <-> ADP + D-Arabinose 5-phosphate + proton in the cytosol. ATP:D-arabinose 5-phosphotransferase, encoded by HMPREF9531_RS09975 or HMPREF9531_RS08560. MetaNetX MNXR8073.
- D-Altronate -> 2-Dehydro-3-deoxy-D-gluconate + Water in the cytosol. altronate hydrolase (EC 4.2.1.7), encoded by WP_001199372.1 or HMPREF9531_RS21100. MetaNetX MNXR686.
- 2-Dehydro-3-deoxy-D-gluconate + ATP -> 2-Dehydro-3-deoxy-D-gluconate 6-phosphate + ADP + proton in the cytosol. 2-dehydro-3-deoxygluconokinase (EC 2.7.1.178, 2.7.1.45), encoded by HMPREF9531_RS22865.
- 2-Dehydro-3-deoxy-D-gluconate + Nicotinamide adenine dinucleotide <-> 2,5-Diketo-3-deoxy-D-gluconate + proton + Nicotinamide adenine dinucleotide - reduced in the cytosol. 2-deoxy-D-gluconate 3-dehydrogenase, encoded by HMPREF9531_RS13915 or WP_000602503.1 or HMPREF9531_RS00030.
- L-arabinose <-> L-Ribulose in the cytosol. L-arabinose isomerase (EC 5.3.1.4), encoded by (HMPREF9531_RS12960 or WP_000151731.1) or (HMPREF9531_RS15060 or WP_001170643.1 or HMPREF9531_RS05690). MetaNetX MNXR5440.
- 2-Deoxy-D-gluconate + Nicotinamide adenine dinucleotide <-> 3-Dehydro-2-deoxy-D-gluconate + proton + Nicotinamide adenine dinucleotide - reduced in the cytosol. 2-deoxy-D-gluconate 3-dehydrogenase, encoded by HMPREF9531_RS13915 or WP_000602503.1 or HMPREF9531_RS00030.
- D-ribose <-> D-ribulose in the cytosol. D ribose aldose ketose isomerase, encoded by HMPREF9531_RS11760. MetaNetX MNXR71594.
- L-Galactono-1,4-lactone + O2 <-> L-ascorbate + Hydrogen peroxide + proton in the cytosol. L-Galactono-1,4-lactone:oxygen 3-oxidoreductase, encoded by WP_000853959.1.
- D-gluconate + Nicotinamide adenine dinucleotide <-> 5-Dehydro-D-gluconate + proton + Nicotinamide adenine dinucleotide - reduced in the cytosol. D-Gluconate:NAD+ 5-oxidoreductase, encoded by WP_000998693.1 or WP_000345753.1.
- gamma-D-Galactonolactone + Water <-> D-Galactonate + proton in the cytosol. D-Galactono-1,4-lactone hydroxyacylhydrolase, encoded by WP_000635528.1.
- ATP + D-Galacturonate <-> ADP + D-Galacturonate 1-phosphate in the cytosol. ATP:D-galacturonate 1-phosphotransferase, encoded by WP_001295424.1.
- D-glucuronate <-> D-Fructuronate in the cytosol. glucuronate isomerase (D-glucuronate) (EC 5.3.1.12), encoded by WP_000187442.1 or HMPREF9531_RS21105. MetaNetX MNXR2849.
- D-Mannonate + Nicotinamide adenine dinucleotide <-> D-Fructuronate + proton + Nicotinamide adenine dinucleotide - reduced in the cytosol. Mannonate oxidoreductase (EC 1.1.1.57), encoded by (HMPREF9531_RS13645 or HMPREF9531_RS20655 or WP_001305177.1 or WP_000208182.1 or WP_000526706.1 or HMPREF9531_RS05520) or WP_001305101.1. MetaNetX MNXR3421.
- D-Galacturonate <-> D-Tagaturonate in the cytosol. glucuronate isomerase (D-galacturonate) (EC 5.3.1.12), encoded by HMPREF9531_RS21105 or WP_000187442.1. MetaNetX MNXR84894.
- D-Altronate + Nicotinamide adenine dinucleotide <-> proton + Nicotinamide adenine dinucleotide - reduced + D-Tagaturonate in the cytosol. tagaturonate reductase (EC 1.1.1.58), encoded by WP_000854660.1 or HMPREF9531_RS05400. MetaNetX MNXR4977.
- 3-keto-L-gulonate-6-phosphate + proton -> Carbon dioxide + L-Xylulose 5-phosphate in the cytosol. 3-keto-L-gulonate 6-phosphate decarboxylase (EC 4.1.1.85), encoded by HMPREF9531_RS07290. MetaNetX MNXR3177.
- L-Ribulose 5-phosphate <-> L-Xylulose 5-phosphate in the cytosol. L-ribulose-5-phosphate 3-epimerase (EC 5.1.3.22, 5.-.-.-), encoded by 749528.3.3478_37.peg or 749528.3.823_38.peg. MetaNetX MNXR5347.
- D-Mannonate -> 2-Dehydro-3-deoxy-D-gluconate + Water in the cytosol. D-mannonate hydrolyase (EC 4.2.1.8), encoded by HMPREF9531_RS13650 or WP_000438582.1. MetaNetX MNXR3617.
- ATP + D-ribulose 5-phosphate(2-) <-> ADP + proton + D-Ribulose 1,5-bisphosphate in the cytosol. ATP:D-ribulose-5-phosphate 1-phosphotransferase (EC 2.7.1.19), encoded by WP_001274684.1 or (HMPREF9531_RS13325 or HMPREF9531_RS02935). MetaNetX MNXR8268.
- L-Ribulose 5-phosphate <-> D-xylulose 5-phosphate(2-) in the cytosol. L-ribulose-phosphate 4-epimerase (EC 5.1.3.4), encoded by WP_000888695.1 or HMPREF9531_RS12965 or WP_000893156.1. MetaNetX MNXR4588.
- ATP + L-xylulose <-> ADP + proton + L-Xylulose 1-phosphate in the cytosol. Rhamnulokinase (EC 2.7.1.5), encoded by WP_000144110.1 or HMPREF9531_RS18155. MetaNetX MNXR73818.
- UDPglucose <-> Water + UDP-4-dehydro-6-deoxy-D-glucose in the cytosol. UDP-glucose 4,6-hydro-lyase (UDP-4-dehydro-6-deoxy-D-glucose-forming), encoded by WP_000438582.1 or HMPREF9531_RS13650.
- Water + 2 Nicotinamide adenine dinucleotide + UDPglucose <-> 3 proton + 2 Nicotinamide adenine dinucleotide - reduced + UDP-D-glucuronate in the cytosol. UDPglucoseNAD+ oxidoreductase (EC 1.1.1.22), encoded by HMPREF9531_RS07705 or WP_000704868.1 or HMPREF9531_RS20300 or WP_001305084.1. MetaNetX MNXR70030.
- aldehydo-D-xylose <-> D-xylulose in the cytosol. xylose isomerase (EC 5.3.1.5), encoded by (HMPREF9531_RS22670 or WP_001149592.1) or (WP_000790016.1 or HMPREF9531_RS03105). MetaNetX MNXR93714.
- 3-dehydro-L-gulonate + Nicotinamide adenine dinucleotide phosphate <-> (4R,5S)-4,5,6-trihydroxy-2,3-dioxohexanoate + proton + Nicotinamide adenine dinucleotide phosphate - reduced in the cytosol. 3-Dehydro-L-gulonate:NAD+ 2-oxidoreductase (EC 1.1.1.130), encoded by HMPREF9531_RS22615 or HMPREF9531_RS22615. MetaNetX MNXR5409.
- (4R,5S)-4,5,6-trihydroxy-2,3-dioxohexanoate + proton + Nicotinamide adenine dinucleotide - reduced -> 3-dehydro-L-gulonate + Nicotinamide adenine dinucleotide in the cytosol. 2,3 dioxo-L-gulonate reductase (EC 1.1.1.-), encoded by HMPREF9531_RS22615 or HMPREF9531_RS22615. MetaNetX MNXR1722.

Genes: WP_001198717.1, WP_001116468.1, HMPREF9531_RS22615, HMPREF9531_RS20270, HMPREF9531_RS04145, HMPREF9531_RS13765, HMPREF9531_RS13920, WP_001199372.1, HMPREF9531_RS21100, HMPREF9531_RS09975, HMPREF9531_RS08560, HMPREF9531_RS12960, WP_000151731.1, HMPREF9531_RS15060, WP_001170643.1, HMPREF9531_RS05690, HMPREF9531_RS22865, HMPREF9531_RS13915, WP_000602503.1, HMPREF9531_RS00030, HMPREF9531_RS11760, WP_000853959.1, WP_000998693.1, WP_000345753.1, WP_000635528.1, WP_001295424.1, WP_000187442.1, HMPREF9531_RS21105, HMPREF9531_RS07290, WP_001350150.1, HMPREF9531_RS14980, HMPREF9531_RS13645, HMPREF9531_RS20655, WP_001305177.1, WP_000208182.1, WP_000526706.1, HMPREF9531_RS05520, WP_001305101.1, HMPREF9531_RS13650, WP_000438582.1, WP_001274684.1, HMPREF9531_RS13325, HMPREF9531_RS02935, 749528.3.3478_37.peg, 749528.3.823_38.peg, WP_000888695.1, HMPREF9531_RS12965, WP_000893156.1, WP_000144110.1, HMPREF9531_RS18155, WP_000854660.1, HMPREF9531_RS05400, HMPREF9531_RS07705, WP_000704868.1, HMPREF9531_RS20300, WP_001305084.1, HMPREF9531_RS22670, WP_001149592.1, WP_000790016.1, HMPREF9531_RS03105